# Bacterial chemotaxis - Microbulbifer sp. SH-1
KEGG pathway micl02030
Organism: Microbulbifer sp. SH-1 (Prokaryotes > Bacteria > other Gammaproteobacteria > Microbulbifer)
Projected from a reference pathway through KEGG orthologs, so not all of it need apply to this organism.
Only part of this genome's gene assignments is listed here.
Class: Cellular Processes > Cell motility

[Interactions and regulation (reference wiring, genes placed by orthology)]
  cheA activates cheB by phosphorylation.
  cheB activates and inhibits GNX18_09250 [mcp] by demethylation.
  GNX18_09250 [mcp] activates cheA.
  GNX18_09245 [cheR] activates and inhibits GNX18_09250 [mcp] by methylation.
  The complex of fliN + fliM + fliG acts indirectly on the complex of motA + motB.

[Genes]
  GNX18_09245: chemotaxis protein CheR [K00575; EC 2.1.1.80]
  fliG (GNX18_09070): flagellar motor switch protein FliG [K02410]
  fliM (GNX18_09100): flagellar motor switch protein FliM [K02416]
  fliN (GNX18_09105): flagellar motor switch protein FliN [K02417]
  motA (GNX18_09270): chemotaxis protein MotA [K02556]
  motB (GNX18_09265): chemotaxis protein MotB [K02557]
  GNX18_09250: PAS domain-containing protein [K03406]
  cheA (GNX18_09260): two-component system, chemotaxis family, sensor kinase CheA [K03407; EC 2.7.13.3]
  cheB (GNX18_09240): two-component system, chemotaxis family, protein-glutamate methylesterase/glutaminase [K03412; EC 3.1.1.61, 3.5.1.44]
  cheZ (GNX18_09225): chemotaxis protein CheZ [K03414]
